One subsystem of Lactobacillus aviarius strain UMNLAv9 (Tjmoutinho/Lactobacillus), a genome-scale metabolic model of Ligilactobacillus aviarius: 3 reactions and 2 genes.
The model file names no subsystems; reactions are grouped by the subsystem or pathway that their identifiers have in BiGG, VMH, KEGG or MetaCyc, so a group may be only a fragment of its pathway.

- H2O + Thiamin => H+ + Toxopyrimidine + 4-Methyl-5--2-hydroxyethyl-thiazole in the cytosol. Thiamin hydrolase (EC 3.5.99.2), encoded by 1606__SBML_DOT3SBML_DOT__peg_._957.
- ATP + H+ + Thiamine phosphate <=> ADP + TPP in the cytosol. ATP:thiamin-phosphate phosphotransferase (EC 2.7.4.16), encoded by 1606__SBML_DOT3SBML_DOT__peg_._716.
- ATP + Thiamin => AMP + TPP + H+ in the cytosol. ATP:thiamine diphosphotransferase (EC 2.7.6.2), no gene assigned.

Subsystem: Thiamine metabolism